One subsystem of AGORA2 Acinetobacter baumannii NIPH 290, a genome-scale metabolic model of Acinetobacter baumannii NIPH 290, version 2.01: 15 reactions and 6 genes.

1. 8-amino-7-oxononanoate synthase, EC 2.3.1.47
   L-alanine + H+ + Pimeloyl-CoA <-> 8-Amino-7-oxononanoate + CO2 + CoA  (cytosol)

2. adenosylmethionine-8-amino-7-oxononanoate transaminase, EC 2.6.1.62
   8-Amino-7-oxononanoate + S-Adenosyl-L-methionine <-> S-Adenosyl-4-methylthio-2-oxobutanoate + 7,8-Diaminononanoate  (cytosol)
   Genes: 1217631.3.2961.peg

3. dethiobiotin synthase, EC 6.3.3.3
   ATP + CO2 + 7,8-Diaminononanoate -> ADP + Dethiobiotin + 3 H+ + phosphate  (cytosol)
   Genes: 1217631.3.2958.peg

4. Biotin synthase, EC 2.8.1.6
   S-Adenosyl-L-methionine + Dethiobiotin + Sulfur -> Biotin + 5-Deoxyadenosine + H+ + L-methionine  (cytosol)
   Genes: 1217631.3.2192.peg

5. biotin-carboxyl-carrier-protein:carbon-dioxide ligase (ADP-forming)
   Holocarboxylase (biotin covalent bound to Lys residue of apoC) + ATP + Bicarbonate -> ADP + Carboxybiotin-carboxyl-carrier protein + H+ + phosphate  (cytosol)
   Genes: F914_RS13360 and F914_RS13355 and unknown genes

6. Malonyl-CoA methyltransferase BioC, EC 2.1.1.197
   S-Adenosyl-L-methionine + Malonyl-CoA -> S-Adenosyl-L-homocysteine + Malonyl-CoA methyl ester  (cytosol)

7. Malonyl-CoA condensation catalyzed by FabH
   H+ + Malonyl-[acyl-carrier protein] + Malonyl-CoA methyl ester -> 3-ketoglutaryl-ACP methyl ester + CO2 + CoA  (cytosol)

8. 3-ketoacyl-ACP-reductase (FabG)
   3-ketoglutaryl-ACP methyl ester + H+ + NADPH -> 3-hydroxyglutaryl-ACP methyl ester + NADP+  (cytosol)

9. 3-hydroxyacyl-ACP-dehydratase (FabZ)
   3-hydroxyglutaryl-ACP methyl ester -> Enoylglutaryl-ACP methyl ester + H2O  (cytosol)

10. Enoyl-ACP-reductase (FabI)
   Enoylglutaryl-ACP methyl ester + H+ + NADPH -> Glutaryl-ACP methyl ester + NADP+  (cytosol)

11. Glutaryl-ACP condensation catalyzed by FabB or FabF
   Glutaryl-ACP methyl ester + H+ + Malonyl-[acyl-carrier protein] -> 3-ketopimeloyl-ACP methyl ester + acyl carrier protein + CO2  (cytosol)

12. 3-ketoacyl-ACP-reductase (FabG)
   3-ketopimeloyl-ACP methyl ester + H+ + NADPH -> 3-hydroxypimeloyl-ACP methyl ester + NADP+  (cytosol)

13. 3-hydroxyacyl-ACP-dehydratase (FabZ)
   3-hydroxypimeloyl-ACP methyl ester -> Enoylpimeloyl-ACP methyl ester + H2O  (cytosol)

14. Enoyl-ACP-reductase (FabI)
   Enoylpimeloyl-ACP methyl ester + H+ + NADPH -> NADP+ + Pimeloyl-ACP methyl ester  (cytosol)

15. Cleavage of ester from pimeloyl-ACP methyl ester (BioH), EC 3.1.1.85
   H2O + Pimeloyl-ACP methyl ester -> H+ + methanol + Pimeloyl-ACP  (cytosol)
   Genes: 1217631.3.2962_6.peg

Subsystem: Biotin metabolism